Exchange and demand reactions in Clostridium saccharobutylicum
Subsystem of Clostridium saccharobutylicum (jmcamza/biotech-strains-gems), a genome-scale metabolic model of Clostridium saccharobutylicum. It holds 177 reactions.

Boundary reactions, extracellular space, leaves the system: (R)-Propane-1,2-diol; 1,4-alpha-D-glucan; 2 Hydroxymethyl phenol; 2-Phosphoglycolate; 3-Methylbutanoic acid; 3-Oxoadipate; L-alanine-D-glutamate-meso-2,6-diaminoheptanedioate; 4-Hydroxybenzaldehyde; 4-Hydroxybenzoate; L-alanine-D-glutamate-meso-2,6-diaminoheptanedioate-D-alanine; 5-Methylthio-D-ribose; 6-Phospho-D-gluconate; Dextrin; Starch; L-Arabinose; Alpha-L-Arabinan (3 subunits); 4-Aminobutanoate; Acetoacetate; Acetaldehyde; N-Acetyl-D-glucosamine; Acetate; Adenine; 2-Oxoglutarate; L-Malate; D-Alanyl-D-alanine; D-Alanine; L-Glutamine; Cys-Gly; Maltose; Maltotriose; N-Acetyl-D-glucosamine(anhydrous)N-Acetylmuramic acid; Arbutin; L-Ascorbate; Arsenate; Beta-Alanine; Cellobiose; Methanol; Alpha Methyl D glucoside; Beta Methylglucoside; Butanesulfonate; Butyrate (n-C4:0); Benzaldehyde; Benzoate; 1,5-Diaminopentane; Citrate; Succinate; Formate; Oxalate; CO2; L-Carnitine; Cu+; Cytidine; 2-Dehydro-3-deoxy-D-gluconate; D-Lactate; Deoxyribose; D-Serine; D-Galacturonate; Ethanolamine; Ethanol; H2; D-Fructose 6-phosphate; D-Fructose; Fumarate; D-Glucose 6-phosphate; D-Galactose; D-Glucosamine 6-phosphate; Reduced glutathione; D-Glucuronate; Beta-1,3/1,4-glucan (Barley, n=6, Glc beta1->3,4 Glc); Beta-1,3/1,4-glucan (Barley, n=4, Glc beta1->3,4 Glc); Glycerol 3-phosphate; D-Glyceraldehyde; Glycine betaine; Glycerol; Oxidized glutathione; Hydrogen peroxide; Guanine; 4-Hydroxyphenylacetate; Hydroquinone; Taurine; Isobutyrate; Myo-Inositol; Alpha L Arabinan; Lactose; L-alanine-L-glutamate; Laminaribiose; Laminarin (n=30 repeat units, beta -1,3 glc); D-Mannose 6-phosphate; D-Mannose; Two linked disacharide pentapeptide murein units (uncrosslinked, middle of chain); Two disacharide linked murein units, pentapeptide crosslinked tetrapeptide (A2pm->D-ala) (middle of chain); Two disacharide linked murein units, pentapeptide corsslinked tripeptide (A2pm->A2pm) (middle of chain); Three linked disacharide pentapeptide murein units (uncrosslinked, middle of chain); Three disacharide linked murein units (pentapeptide crosslinked tetrapeptide (A2pm->D-ala) tetrapeptide corsslinked tetrapeptide (A2pm->D-ala)) (middle of chain); Two disacharide linked murein units, tetrapeptide corsslinked tetrapeptide (A2pm->D-ala) (middle of chain); Three disacharide linked murein units (tetrapeptide crosslinked tetrapeptide (A2pm->D-ala) & tetrapeptide corsslinked tetrapeptide (A2pm->D-ala)) (middle of chain); Two linked disacharide pentapeptide and tetrapeptide murein units (uncrosslinked, middle of chain); Two linked disacharide tetrapeptide murein units (uncrosslinked, middle of chain); Two linked disacharide tetrapeptide and tripeptide murein units (uncrosslinked, middle of chain); Two linked disacharide pentapeptide and tripeptide murein units (uncrosslinked, middle of chain); Melibiose; Undecaprenyl-diphospho-N-acetylmuramoyl-(N-acetylglucosamine)-L-ala-D-glu-meso-2,6-diaminopimeloyl-D-ala-D-ala; Undecaprenyl diphosphate; Nitrous oxide; Nitrite; Nitrate; Nitric oxide; Propionate (n-C3:0); Putrescine; Pullulan (n=1200 repeat units, alpha-1,4 and alph-1,6 bounds); Pyruvate; Raffinose; Spermidine; Urea; D-Ribose; Salicin; D-Sorbitol; Sulfite; Sulfur; Sucrose; Toluene; Trehalose; Thiosulfate; Undecaprenyl phosphate; Xanthine; Xylan (12 backbone units, 3 glcur side chain); Xylan (4 backbone units, 1 glcur side chain); Xylan (8 backbone units, 2 glcur side chain); Xylotriose; D-Xylose; Xylobiose.

Boundary reactions, extracellular space, both ways: D-Glucose; H2O; H+; L-Leucine; L-Alanine; Chloride; Phosphate; Riboflavin; Ammonium; Glycine; L-Serine; L-Threonine; L-Arginine; Fe3+; L-Lysine; Arsenite; Potassium; L-Proline; Calcium; Magnesium; Mn2+; Co2+; Zinc; Cu2+; O2; L-Glutamate; Deoxycytidine; Fe2+; Folate; Hydrogen sulfide; L-Histidine; Hypoxanthine; L-Isoleucine; L-Methionine; Molybdate; Uridine; Sulfate; L-Tryptophan; L-Valine; Thymidine; Uracil.

Boundary reactions, cytosol, leaves the system: 4-Hydroxy-benzyl alcohol; 5'-deoxyribose; Bis-molybdopterin guanine dinucleotide; 4-hydroxy-5-methyl-3(2H)-furanone; Siroheme.